One subsystem of Model Exported from COBRA Toolbox (emilpaulitz/PCM), a genome-scale metabolic model of an organism or community that the file does not name: 13 reactions.

1. PigmentPool (biomass)
   0.1305 beta-Carotene + [PR010401] Chlorophyll_a + 0.3212 [PR010401] Chlorophyll_b + 0.0112 Zeaxanthin + 0.0112 Antheraxanthin + 0.1497 Lutein + 0.0596 neoxanthin + 0.0112 Violaxanthin => Pigments  (chloroplast)

2. BiomassRxn (biomass)
   5 H2O, water + 10 Adenosine 5-triphosphate + NAD+ + 6 NADPH + 2.5 O2, oxygen + Glucose + 5 H+, proton + Pigments + Proteins + Lipid + Starch, X+5 glucose units + Secondary metabolites and precursors prod. in chloroplast => 5 NADP+ + 10 Adenosine 5-diphosphate + 10 Orthophosphate  (chloroplast)

3. ProteinPool (biomass)
   0.252 L-Glutamyl-tRNA(Glu) + 0.301 L-Alanyl-tRNA + 0.262 L-Arginyl-tRNA(Arg) + 0.073 L-Cysteinyl-tRNA(Cys) + 0.267 Glycyl-tRNA(Gly) + 0.341 L-Seryl-tRNA(Ser) + 0.225 L-Lysyl-tRNA + 0.094 L-Methionyl-tRNA + 0.162 L-Asparaginyl-tRNA(Asn) + 0.194 L-Isoleucyl-tRNA(Ile) + 0.257 L-Valyl-tRNA(Val) + 0.209 L-Aspartyl-tRNA(Asp) + 0.105 L-Tyrosyl-tRNA(Tyr) + 0.502 L-Tryptophanyl-tRNA(Trp) + 0.122 L-Prolyl-tRNA(Pro) + 0.147 Glutaminyl-tRNA + 0.094 L-Histidyl-tRNA(His) + 0.377 L-Leucyl-tRNA + 0.156 L-Phenylalanyl-tRNA(Phe) + 0.192 L-Threonyl-tRNA(Thr) => 0.252 tRNA(Glu) + Proteins + 0.301 tRNA(Ala) + 0.262 tRNA(Arg) + 0.073 tRNA(Cys) + 0.267 tRNA(Gly) + 0.341 tRNA(Ser) + 0.225 tRNA(Lys) + 0.094 tRNA(Met) + 0.162 tRNA(Asn) + 0.194 tRNA(Ile) + 0.257 tRNA(Val) + 0.209 tRNA(Asp) + 0.105 tRNA(Tyr) + 0.502 tRNA(Trp) + 0.122 tRNA(Pro) + 0.147 tRNA(Gln) + 0.094 tRNA(His) + 0.377 tRNA(Leu) + 0.156 tRNA(Phe) + 0.192 tRNA(Thr)  (chloroplast)

4. Magnesium Exchange
   Magnesium_cation [cytosol] <=> Magnesium_cation [chloroplast]

5. Convert general glucose to alpha-glucose
   Glucose => alpha-D-Glucose  (chloroplast)

6. Convert general glucose to beta-glucose
   Glucose => beta-D-Glucose  (chloroplast)

7. ATP pyrophosphohydrolase
   H2O, water + Adenosine 5-triphosphate => Diphosphate, Pyrophosphate + Adenosine 5-monophosphate + H+, proton  (chloroplast)

8. NADPH:NAD+ oxidoreductase
   NAD+ + NADPH <=> NADH + NADP+  (chloroplast)

9. precursorPool (biomass)
   0.1 Glutathione [chloroplast] + 0.1 5,6,7,8-Tetrahydrofolate [chloroplast] + 0.1 Geranyl_diphosphate [chloroplast] + 0.1 Geranylgeranyl_diphosphate [chloroplast] + 0.1 Tetrahydropteroyltri-L-glutamate [chloroplast] + 0.1 Plastoquinone-9 [chloroplast] + 0.1 Xanthoxin [cytosol] + 0.1 4-Aminobenzoate; p-ABA [cytosol] + 0.1 trans-Zeatin riboside [cytosol] + 0.1 FMN; Riboflavin-5-phosphate [chloroplast] + 0.1 FAD; Flavin adenine dinucleotide [chloroplast] + 0.1 Riboflavin [cytosol] + 0.1 Phylloquinone [chloroplast] + 0.1 Isoprene [chloroplast] + 0.1 Isochorismate [cytosol] + 0.1 Strigol [cytosol] <=> Secondary metabolites and precursors prod. in chloroplast [chloroplast]

Boundary reactions, chloroplast, leaves the system: H+, proton; H2O, water; (2E,4E,6E)-7-Hydroxy-4-methylhepta-2,4,6-trienal; beta-Ionone.

Subsystem: pseudo reaction